One subsystem of esiliculosus (AuReMe/aureme_docker), a genome-scale metabolic model of an organism or community that the file does not name: 3 reactions and 4 genes.
The model file names no subsystems; reactions are grouped by the subsystem or pathway that their identifiers have in BiGG, VMH, KEGG or MetaCyc, so a group may be only a fragment of its pathway.

- H+ + 2 a reduced ferredoxin + NADP+ => NADPH + 2 an oxidized ferredoxin in the cytosol. NADP+:ferredoxin oxidoreductase, encoded by Ec-27_004010 or Ec-03_002800.
- 2 H+ [extracellular space] + 2 an oxidized plastocyanin [cytosol] + a plastoquinol [cytosol] => a plastoquinone [cytosol] + 2 a reduced plastocyanin [cytosol] + 4 H+ [cytosol]. cytochrome b6/ complex, encoded by Ec-05_006690.
- 2 a plastoquinone + 4 hν + 2 H2O => oxygen + 2 a plastoquinol in the cytosol. H2O:plastoquinone reductase (light-dependent), encoded by Ec-02_005010.

Genes: Ec-27_004010, Ec-03_002800, Ec-05_006690, Ec-02_005010

Subsystem: oxygenic photosynthesis